# Nitrogen metabolism - Peribacillus sp. RS7
KEGG pathway perr00910
Organism: Peribacillus sp. RS7 (Prokaryotes > Bacteria > Bacilli > Peribacillus)
Derived from the reference map by orthology, which does not show that the pathway is active here.
Only part of this genome's gene assignments is listed here.
Class: Metabolism > Energy metabolism

Reactions
- Ammonia => L-Glutamine. ATP + L-Glutamate + Ammonia <=> ADP + Orthophosphate + L-Glutamine (R00253, EC 6.3.1.2). Catalysed by glutamine synthetase: glnA (ACDZ29_19360).
